A KEGG organism pathway
Organism: Magnetospirillum sp. ME-1 (Prokaryotes > Bacteria > Alphaproteobacteria > Magnetospirillum)
The steps and any description are KEGG's general ones. This genome's genes are matched to them by orthology.

Reactions
* 3-Cyano-L-alanine => gamma-Glutamyl-beta-cyanoalanine. 3-Cyano-L-alanine + L-Glutamate <=> gamma-Glutamyl-beta-cyanoalanine + H2O (R03970, EC 2.3.2.2). Catalysed by gamma-glutamyltranspeptidase / glutathione hydrolase: WV31_17795.
* 3-Aminopropiononitrile => gamma-Glutamyl-beta-aminopropiononitrile. 3-Aminopropiononitrile + L-Glutamate <=> gamma-Glutamyl-beta-aminopropiononitrile + H2O (R03971, EC 2.3.2.2). Catalysed by gamma-glutamyltranspeptidase / glutathione hydrolase: WV31_17795.
* Dhurrin => (S)-4-Hydroxymandelonitrile. Dhurrin + H2O <=> (S)-4-Hydroxymandelonitrile + beta-D-Glucose (R10035, EC 3.2.1.21). Catalysed by beta-glucosidase: WV31_08145, WV31_13835.
* Glycine <=> L-Serine. 5,10-Methylenetetrahydrofolate + Glycine + H2O <=> Tetrahydrofolate + L-Serine (R00945, EC 2.1.2.1). Catalysed by glycine hydroxymethyltransferase: glyA (WV31_07795).
* Prunasin => Mandelonitrile. Prunasin + H2O <=> Mandelonitrile + D-Glucose (R02558, EC 3.2.1.21). Catalysed by beta-glucosidase: WV31_08145, WV31_13835.
* Amygdalin => Prunasin. Prunasin + D-Glucose <=> Amygdalin + H2O (R02985, EC 3.2.1.21). Catalysed by beta-glucosidase: WV31_08145, WV31_13835.
* Lotaustralin => (2R)-2-Hydroxy-2-methylbutanenitrile. Lotaustralin + H2O <=> (2R)-2-Hydroxy-2-methylbutanenitrile + beta-D-Glucose (R10039, EC 3.2.1.21). Catalysed by beta-glucosidase: WV31_08145, WV31_13835.
* Linamarin => Acetone cyanohydrin. Linamarin + H2O <=> Acetone cyanohydrin + beta-D-Glucose (R10040, EC 3.2.1.21). Catalysed by beta-glucosidase: WV31_08145, WV31_13835.

The pathway described above: Cyanoamino acid metabolism - Magnetospirillum sp. ME-1
KEGG pathway magn00460
Class: Metabolism > Metabolism of other amino acids
